Phosphatidylcholine Biosynthesis PC(16:1(9Z)/20:4(5Z,8Z,11Z,14Z)) (SMP0014349, PW015220)

Organism: Homo sapiens
Category: Metabolite Pathway / Metabolic

Reactions
1. Ethanolamine + Adenosine triphosphate => Adenosine diphosphate + Hydrogen Ion + O-Phosphoethanolamine; enzyme: Choline kinase alpha (CHKA); EC 2.7.1.82
2. Cytidine triphosphate + O-Phosphoethanolamine => CDP-Ethanolamine + Pyrophosphate; enzyme: Ethanolamine-phosphate cytidylyltransferase (PCYT2); EC 2.7.7.14
3. CDP-Ethanolamine + DG(16:1(9Z)/20:4(5Z,8Z,11Z,14Z)/0:0) => Cytidine monophosphate + PE(16:1(9Z)/20:4(5Z,8Z,11Z,14Z)); enzyme: Choline/ethanolaminephosphotransferase 1 (CEPT1)
4. PE(16:1(9Z)/20:4(5Z,8Z,11Z,14Z)) + S-Adenosylmethionine => PE-NMe(16:1(9Z)/20:4(5Z,8Z,11Z,14Z)) + S-Adenosylhomocysteine; enzyme: Phosphatidylethanolamine N-methyltransferase (PEMT)
5. PE-NMe(16:1(9Z)/20:4(5Z,8Z,11Z,14Z)) + S-Adenosylmethionine => S-Adenosylhomocysteine + PE-NMe2(16:1(9Z)/20:4(5Z,8Z,11Z,14Z)); enzyme: Phosphatidylethanolamine N-methyltransferase (PEMT); EC 2.1.1.71
6. S-Adenosylmethionine + PE-NMe2(16:1(9Z)/20:4(5Z,8Z,11Z,14Z)) => S-Adenosylhomocysteine + PC(16:1(9Z)/20:4(5Z,8Z,11Z,14Z)); enzyme: Phosphatidylethanolamine N-methyltransferase (PEMT); EC 2.1.1.71
7. Choline + Adenosine triphosphate => Adenosine diphosphate + Phosphorylcholine; enzyme: Choline kinase alpha (CHKA)
8. Cytidine triphosphate + Phosphorylcholine => CDP-Choline + Pyrophosphate; enzyme: Choline-phosphate cytidylyltransferase A (PCYT1A); EC 2.7.7.15
9. DG(16:1(9Z)/20:4(5Z,8Z,11Z,14Z)/0:0) + CDP-Choline => Cytidine monophosphate + Hydrogen Ion + PC(16:1(9Z)/20:4(5Z,8Z,11Z,14Z)); enzyme: Choline/ethanolaminephosphotransferase 1 (CEPT1)
10. PS(16:1(9Z)/20:4(5Z,8Z,11Z,14Z)) => PE(16:1(9Z)/20:4(5Z,8Z,11Z,14Z)) + Carbon dioxide; enzyme: Phosphatidylserine decarboxylase proenzyme (PISD)

Proteins
Phosphatidylethanolamine N-methyltransferase (PEMT, Q9UBM1); Phosphatidylserine decarboxylase proenzyme (PISD, Q9UG56); Ethanolamine-phosphate cytidylyltransferase (PCYT2, Q99447); Choline/ethanolaminephosphotransferase 1 (CEPT1, Q9Y6K0); Choline kinase alpha (CHKA, P35790); Choline-phosphate cytidylyltransferase A (PCYT1A, P49585)

Metabolites
Adenosine diphosphate; Adenosine triphosphate; CDP-Choline; CDP-Ethanolamine; Carbon dioxide; Choline; Cytidine monophosphate; Cytidine triphosphate; DG(16:1(9Z)/20:4(5Z,8Z,11Z,14Z)/0:0); Ethanolamine; Hydrogen Ion; O-Phosphoethanolamine; PC(16:1(9Z)/20:4(5Z,8Z,11Z,14Z)); PE(16:1(9Z)/20:4(5Z,8Z,11Z,14Z)); PE-NMe(16:1(9Z)/20:4(5Z,8Z,11Z,14Z)); PE-NMe2(16:1(9Z)/20:4(5Z,8Z,11Z,14Z)); PS(16:1(9Z)/20:4(5Z,8Z,11Z,14Z)); Phosphorylcholine; Pyrophosphate; S-Adenosylhomocysteine; S-Adenosylmethionine

Description
Phosphatidylcholines (PC) are a class of phospholipids that incorporate a phosphocholine headgroup into a diacylglycerol backbone. They are the most abundant phospholipid in eukaryotic cell membranes and has both structural and signalling roles. In eukaryotes, there exist two phosphatidylcholine biosynthesis pathways: the Kennedy pathway and the methylation pathway. The Kennedy pathway begins with the direct phosphorylation of free choline into phosphocholine followed by conversion into CDP-choline and subsequently phosphatidylcholine. It is the major synthesis route in animals. The methylation pathway involves the 3 successive methylations of phosphatidylethanolamine to form phosphatidylcholine. The first reaction of the Kennedy pathway involves the cytosol-localized enzyme choline/ethanolamine kinase catalyzing the conversion of choline into phosphocholine. Second, choline-phosphate cytidylyltransferase, localized to the endoplasmic reticulum membrane, catalyzes the conversion of phosphocholine to CDP-choline. Last, choline/ethanolaminephosphotransferase catalyzes phosphatidylcholine biosynthesis from CDP-choline. It requires either magnesium or manganese ions as cofactors. A parallel Kennedy pathway forms phosphatidylethanolamine from ethanolamine - the only difference being a different enzyme, ethanolamine-phosphate cytidylyltransferase, catalyzing the second step. Phosphatidylethanolamine is also synthesized from phosphatidylserine in the mitochondrial membrane by phosphatidylserine decarboxylase. Phosphatidylethanolamine funnels into the methylation pathway in which phosphatidylethanolamine N-methyltransferase (PEMT) then catalyzes three sequential N-methylation steps to convert phosphatidylethanolamine to phosphatidylcholine. PEMT uses S-adenosyl-L-methionine as a methyl donor.

References
PMID 19915674, PMID 22791820, PMID 10893425, PMID 24387990, PMID 24387991, PMID 7918629, PMID 9083101, PMID 14702039